Valine, leucine, and isoleucine metabolism in Homo sapiens
Subsystem of blankName (saracardoso/Metabolic_Models), a genome-scale metabolic model of Homo sapiens. It holds 52 reactions and 48 genes.

reaction | equation | compartment | EC | gene rule | PMID
MAR03747 | AKG + valine -> 3-methyl-2-oxobutyrate + glutamate | cytosol | 2.6.1.42 | BCAT1 | - Closed in the default model.
MAR11479: Formation of 2-Hydroxy-Isovalerate | 3-methyl-2-oxobutyrate + H+ + NADH <-> NAD+ + 2-Hydroxy-Isovalerate | cytosol | 1.1.1.27 | (LDHB and LDHA) or LDHB or LDHA or UEVLD or LDHC or LDHAL6A or LDHAL6B | 1429566
MAR03777 | AKG + isoleucine -> 2-oxo-3-methylvalerate + glutamate | cytosol | 2.6.1.42 | BCAT1 | -
MAR11476: Formation of 2-Hydroxy-3-Methyl-Valerate | 2-oxo-3-methylvalerate + H+ + NADH -> NAD+ + 2-Hydroxy-3-Methyl-Valerate | cytosol | 1.1.1.27 | (LDHB and LDHA) or LDHB or LDHA or UEVLD or LDHC or LDHAL6A or LDHAL6B | 1429566 Closed in the default model.
MAR04797 | 2-methyl-3-oxopropanoate + H2O + NAD+ -> 2 H+ + methylmalonate + NADH | cytosol | 1.2.1.3 | ALDH3A2 or ALDH2 or ALDH1B1 or ALDH9A1 or ALDH7A1 | 10947204, 10989432, 1527093, 16683190, 8120000, 8155713, 8634152, 9787093 Closed in the default model.
MAR06923 | AKG + leucine -> 4-methyl-2-oxopentanoate + glutamate | cytosol | 2.6.1.42, 2.6.1.6 | BCAT1 | -
MAR06924 | 4-methyl-2-oxopentanoate + O2 -> beta-hydroxy-beta-methylbutyrate + CO2 | cytosol | 1.13.11.- | ALOXE3 or ALOX12B or IDO2 | 11027593, 11027593, 11027593, 11027593
MAR03769 | 3-methylcrotonyl-CoA + ubiquinol <-> isovaleryl-CoA + ubiquinone | mitochondria | 1.3.8.4 | IVD | 3597357, 9214289
MAR03773 | 3-methylcrotonyl-CoA + ATP + HCO3- -> 3-methylglutaconyl-CoA + ADP + H+ + Pi | mitochondria | 6.4.1.4 | MCCC1 and MCCC2 | 11401427
MAR03775 | 3-methylglutaconyl-CoA + H2O <-> HMG-CoA | mitochondria | 4.2.1.18 | AUH | 3071703
MAR11495: Formation of 3-Methyl-Glutaconate | 3-methylglutaconyl-CoA + H2O -> CoA + H+ + 3-Methyl-Glutaconate | mitochondria | - | - | 7603789 Closed in the default model.
MAR03790 | 2-methyl-3-oxopropanoate + H2O + O2 -> H+ + H2O2 + methylmalonate | cytosol | 1.2.3.1 | AOX1 | 11569919, 16143537 Closed in the default model.
MAR09941: Glycine N-Acyltransferase, Phenylacetate | glycine + phenylacetyl-CoA -> CoA + H+ + Phenylacetylglycine_phacgly | cytosol | 2.3.1.13 | - | - Closed in the default model.
MAR11492: Formation of 3-Hydroxy-3-Methyl-Glutarate | H2O + HMG-CoA -> CoA + H+ + 3-Hydroxy-3-Methyl-Glutarate | cytosol | - | - | 11755680, 20470824
MAR11499: Formation of 3-Methyl-Glutarate | H+ + NADPH + 3-Methyl-Glutaconate -> NADP+ + 3-Methyl-Glutarate | cytosol | - | - | 20882351, 21050883 Closed in the default model.
MAR11525: Formation of 3-Hydroxy-Isovalerate | H2O + 3-Hydroxyisovaleryl Coenzyme A -> CoA + H+ + 3-Hydroxyisovaleric Acid | mitochondria | - | - | 4684367, 7116632 Closed in the default model.
MAR03206 | 2-methylacetoacetyl-CoA + CoA -> acetyl-CoA + propanoyl-CoA | mitochondria | 2.3.1.16 | HADHA and HADHB and ACAA2 | 10064897, 1121274, 15043762, 2575092, 6378901, 7958339
MAR10412: Acetylation of Isoleucine | acetyl-CoA + isoleucine -> CoA + H+ + Acetyl Isoleucine (Chemspider Id: 9964364) | mitochondria | - | - | 24816252 Closed in the default model.
MAR10416: Acetylation of Leucine | acetyl-CoA + leucine -> CoA + H+ + N-Acetylleucine | mitochondria | - | - | 24816252 Closed in the default model.
MAR03208 | ATP + HCO3- + propanoyl-CoA -> ADP + H+ + methylmalonyl-CoA + Pi | mitochondria | 6.4.1.3 | PCCB and PCCA | 2740237, 6765947
MAR03213 | methylmalonyl-CoA -> (R)-methylmalonyl-CoA | mitochondria | 5.1.99.1 | MCEE | 11481338, 2862845, 3071715, 13934211, 11481338
MAR03215 | (R)-methylmalonyl-CoA -> succinyl-CoA | mitochondria | 5.4.99.2 | MMUT | 2453061, 6124211, 9285782
MAR08787 | H+ + methylmalonyl-CoA -> CO2 + propanoyl-CoA | mitochondria | 4.1.1.9 | MLYCD | -
MAR03211 | propanoyl-CoA + ubiquinone -> acrylyl-CoA + ubiquinol | mitochondria | 1.3.8.7 | ACADM | 10502673, 3597357, 4062874
MAR03796 | AMP + H+ + propanoyl-CoA -> CoA + propinol adenylate | mitochondria | 6.2.1.1, 6.2.1.17 | ACSS3 or ACSS2 or ACSS1 | 10843999, 1924964, 2009071, 2884217, 7341659 Closed in the default model.
MAR02146: (S)-Methylmalonyl Coenzyme A Hydrolase | H2O + methylmalonyl-CoA <-> CoA + H+ + methylmalonate | mitochondria | 3.1.2.17 | - | 3071714, 6885824
MAR03763 | CoA + H+ + methylmalonate -> (R)-methylmalonyl-CoA + H2O | mitochondria | 3.1.2.17, 1.2.1.18 | ALDH6A1 | 3071714, 6885824 Closed in the default model.
MAR03744 | AKG + valine -> 3-methyl-2-oxobutyrate + glutamate | mitochondria | 2.6.1.42 | BCAT2 | 12234469, 12504794, 8938168, 9681479, 974100
MAR03748 | 3-methyl-2-oxobutyrate + CoA + NAD+ -> CO2 + isobutyryl-CoA + NADH | mitochondria | 1.2.1.25 | BCKDHB and TMEM91 and BCKDHA | -
MAR06417 | CoA + S-(2-methylpropanoyl)-dihydrolipoamide <-> dihydrolipoamide + isobutyryl-CoA | mitochondria | 2.3.1.168 | DBT | 9665099, 2699399, 9665099, 2699399
MAR03751 | isobutyryl-CoA + ubiquinone -> methacrylyl-CoA + ubiquinol | mitochondria | 1.3.8.1, 1.3.99.12 | ACADS or ACADSB | 12855692, 6401712, 6874697, 3597357 Closed in the default model.
MAR03753 | H2O + methacrylyl-CoA -> 3-hydroxyisobutyryl-CoA | mitochondria | 4.2.1.17 | HADHA and EHHADH and ECHS1 | 10671535, 12467702
MAR03755 | 3-hydroxyisobutyryl-CoA + H2O -> 3-hydroxyisobutyrate + CoA + H+ | mitochondria | 3.1.2.4 | HIBCH | 11580916, 8188708
MAR03757 | 3-hydroxyisobutyrate + NAD+ -> 2-methyl-3-oxopropanoate + H+ + NADH | mitochondria | 1.1.1.31, 1.1.1.35 | HSD17B10 or HIBADH or HADH | 10329704, 10989433, 16466957, 16794601, 6773478, 8313870, 8687463
MAR03761 | 2-methyl-3-oxopropanoate + CoA + NAD+ -> (R)-methylmalonyl-CoA + H+ + NADH | mitochondria | 1.2.1.18 | ALDH6A1 | 10989432, 2768248
MAR03795 | 2-methyl-3-oxopropanoate + CoA + NAD+ -> CO2 + NADH + propanoyl-CoA | mitochondria | 1.2.1.27 | ALDH6A1 | 10989432, 1527093, 2768248, 8120000 Closed in the default model.
MAR08088 | 2-methyl-3-oxopropanoate + glutamate <-> AKG + L-3-amino-isobutanoate | mitochondria | 2.6.1.22 | ABAT | -
MAR03778 | AKG + isoleucine -> 2-oxo-3-methylvalerate + glutamate | mitochondria | 2.6.1.42 | BCAT2 | 12234469, 12504794, 8938168, 9681479, 974100
MAR06419 | 2-oxo-3-methylvalerate + H+ + lipoamide -> CO2 + S-(2-methylbutanoyl)-dihydrolipoamide | mitochondria | 1.2.4.4 | BCKDHB and TMEM91 and BCKDHA | 11839747, 12387880, 15576032
MAR06420 | CoA + S-(2-methylbutanoyl)-dihydrolipoamide -> 2-methylbutyryl-CoA + dihydrolipoamide | mitochondria | 2.3.1.168 | DBT | 1943690
MAR03783 | 2-methylbutyryl-CoA + ubiquinone -> tiglyl-CoA + ubiquinol | mitochondria | 1.3.8.1, 1.3.99.12 | ACADS or ACADSB | 6401712 Closed in the default model.
MAR03785 | H2O + tiglyl-CoA -> (S)-3-hydroxy-2-methylbutyryl-CoA | mitochondria | 4.2.1.17 | HADHA and EHHADH and ECHS1 | 10671535, 12467702
MAR03823 | (S)-3-hydroxy-2-methylbutyryl-CoA + NAD+ <-> 2-methylacetoacetyl-CoA + H+ + NADH | mitochondria | 1.1.1.178, 1.1.1.35 | HSD17B10 or HADH | 10329704, 7639524, 8687463
MAR11482: Formation of 2-Methyl-3-Hydroxy-Butyrate | (S)-3-hydroxy-2-methylbutyryl-CoA + H2O -> CoA + H+ + 2-Methyl-3-Hydroxy-Butyrate | mitochondria | - | - | 10755375, 1861461, 8487503 Closed in the default model.
MAR03780 | 2-oxo-3-methylvalerate + CoA + NAD+ -> 2-methylbutyryl-CoA + CO2 + NADH | mitochondria | 1.2.1.25 | BCKDHB and TMEM91 and BCKDHA | -
MAR03792 | 2-methyl-3-oxopropanoate + glutamate <-> AKG + D-3-amino-isobutanoate | mitochondria | 2.6.1.22, 2.6.1.40 | AGXT2 or ABAT | 5773299
MAR03765 | AKG + leucine -> 4-methyl-2-oxopentanoate + glutamate | mitochondria | 2.6.1.42, 2.6.1.6 | BCAT2 | 12234469, 12504794, 8938168, 9681479, 974100
MAR06421 | 4-methyl-2-oxopentanoate + H+ + lipoamide -> CO2 + S-(3-methylbutanoyl)-dihydrolipoamide | mitochondria | 1.2.4.4 | BCKDHB and TMEM91 and BCKDHA | 11839747, 12387880, 15576032
MAR06422 | CoA + S-(3-methylbutanoyl)-dihydrolipoamide -> dihydrolipoamide + isovaleryl-CoA | mitochondria | 2.3.1.168 | DBT | 1943690
MAR03767 | 4-methyl-2-oxopentanoate + CoA + NAD+ -> CO2 + isovaleryl-CoA + NADH | mitochondria | 1.2.1.25 | BCKDHB and TMEM91 and BCKDHA | -
MAR03759 | 2-methyl-3-oxopropanoate + H2O + NAD+ -> 2 H+ + methylmalonate + NADH | mitochondria | 1.2.1.3, 1.2.3.1 | ALDH3A2 or ALDH2 or ALDH1B1 or AOX1 or ALDH9A1 or ALDH7A1 | 10947204, 10989432, 1527093, 16683190, 8120000, 8155713, 8634152, 9787093 Closed in the default model.
MAR06416 | 3-methyl-2-oxobutyrate + H+ + lipoamide -> CO2 + S-(2-methylpropanoyl)-dihydrolipoamide | mitochondria | 1.2.4.4 | BCKDHB and TMEM91 and BCKDHA | 11839747, 12387880, 15576032